blankName (saracardoso/Metabolic_Models): Fatty acid activation (endoplasmic reticular)
Organism: Homo sapiens
55 reactions and 11 genes.

1. MAR02942, EC 6.2.1.3
   AMP + lauroyl-CoA + PPi → ATP + CoA + lauric acid  (endoplasmic reticulum)
   Genes: ACSL4 or ACSBG1 or ACSL3 or ACSBG2 or SLC27A2 or ACSL1 or ACSL6 or ACSL5 or MEIKIN Closed in the default model.

2. MAR02943, EC 6.2.1.3
   AMP + PPi + tridecanoyl-CoA → ATP + CoA + tridecylic acid  (endoplasmic reticulum)
   Genes: ACSL4 or ACSBG1 or ACSL3 or ACSBG2 or SLC27A2 or ACSL1 or ACSL6 or ACSL5 or MEIKIN Closed in the default model.

3. MAR02944, EC 6.2.1.3
   AMP + myristoyl-CoA + PPi → ATP + CoA + myristic acid  (endoplasmic reticulum)
   Genes: ACSL4 or ACSBG1 or ACSL3 or ACSBG2 or SLC27A2 or ACSL1 or ACSL6 or ACSL5 or MEIKIN Closed in the default model.

4. MAR02945, EC 6.2.1.3
   5-tetradecenoyl-CoA + AMP + PPi → ATP + CoA + physeteric acid  (endoplasmic reticulum)
   Genes: ACSL4 or ACSBG1 or ACSL3 or ACSBG2 or SLC27A2 or ACSL1 or ACSL6 or ACSL5 or MEIKIN Closed in the default model.

5. MAR02946, EC 6.2.1.3
   (9E)-tetradecenoic acid + ATP + CoA → (9E)-tetradecenoyl-CoA + AMP + PPi  (endoplasmic reticulum)
   Genes: ACSL4 or ACSBG1 or ACSL3 or ACSBG2 or SLC27A2 or ACSL1 or ACSL6 or ACSL5 or MEIKIN Closed in the default model.

6. MAR02947, EC 6.2.1.3
   (7Z)-tetradecenoic acid + ATP + CoA → (7Z)-tetradecenoyl-CoA + AMP + PPi  (endoplasmic reticulum)
   Genes: ACSL4 or ACSBG1 or ACSL3 or ACSBG2 or SLC27A2 or ACSL1 or ACSL6 or ACSL5 or MEIKIN Closed in the default model.

7. MAR02948, EC 6.2.1.3
   AMP + pentadecanoyl-CoA + PPi → ATP + CoA + pentadecylic acid  (endoplasmic reticulum)
   Genes: ACSL4 or ACSBG1 or ACSL3 or ACSBG2 or SLC27A2 or ACSL1 or ACSL6 or ACSL5 or MEIKIN Closed in the default model.

8. MAR02949, EC 6.2.1.3
   AMP + palmitoyl-CoA + PPi ⇌ ATP + CoA + palmitate  (endoplasmic reticulum)
   Genes: ACSL4 or ACSBG1 or ACSL3 or ACSBG2 or SLC27A2 or ACSL1 or ACSL6 or ACSL5 or MEIKIN
   Evidence: PMID 8584017, 10548543, 17379924, 17681178, 10548543

9. MAR02951, EC 6.2.1.3
   7-hexadecenoyl-CoA + AMP + PPi → 7-palmitoleic acid + ATP + CoA  (endoplasmic reticulum)
   Genes: ACSL4 or ACSBG1 or ACSL3 or ACSBG2 or SLC27A2 or ACSL1 or ACSL6 or ACSL5 or MEIKIN Closed in the default model.

10. MAR02952, EC 6.2.1.3
   AMP + palmitoleoyl-CoA + PPi ⇌ ATP + CoA + palmitolate  (endoplasmic reticulum)
   Genes: ACSL4 or ACSBG1 or ACSL3 or ACSBG2 or SLC27A2 or ACSL1 or ACSL6 or ACSL5 or MEIKIN
   Evidence: PMID 8584017, 9784915, 10479480

11. MAR02954, EC 6.2.1.3
   AMP + heptadecanoyl-CoA + PPi → ATP + CoA + margaric acid  (endoplasmic reticulum)
   Genes: ACSL4 or ACSBG1 or ACSL3 or ACSBG2 or SLC27A2 or ACSL1 or ACSL6 or ACSL5 or MEIKIN Closed in the default model.

12. MAR02955, EC 6.2.1.3
   (10Z)-heptadecenoic acid + ATP + CoA → (10Z)-heptadecenoyl-CoA + AMP + PPi  (endoplasmic reticulum)
   Genes: ACSL4 or ACSBG1 or ACSL3 or ACSBG2 or SLC27A2 or ACSL1 or ACSL6 or ACSL5 or MEIKIN Closed in the default model.

13. MAR02956, EC 6.2.1.3
   9-heptadecenoyl-CoA + AMP + PPi → 9-heptadecylenic acid + ATP + CoA  (endoplasmic reticulum)
   Genes: ACSL4 or ACSBG1 or ACSL3 or ACSBG2 or SLC27A2 or ACSL1 or ACSL6 or ACSL5 or MEIKIN Closed in the default model.

14. MAR02957, EC 6.2.1.3
   AMP + PPi + stearoyl-CoA → ATP + CoA + stearate  (endoplasmic reticulum)
   Genes: ACSL4 or ACSBG1 or ACOT2 or ACSL3 or ACSBG2 or SLC27A2 or ACSL1 or ACSL6 or ACOT4 or ACSL5 or MEIKIN
   Evidence: PMID 8584017 Closed in the default model.

15. MAR02959, EC 6.2.1.3
   ATP + CoA + oleate → AMP + oleoyl-CoA + PPi  (endoplasmic reticulum)
   Genes: ACSL4 or ACSBG1 or ACSL3 or ACSBG2 or SLC27A2 or ACSL1 or ACSL6 or ACSL5 or MEIKIN
   Evidence: PMID 8584017 Closed in the default model.

16. MAR02961, EC 6.2.1.3
   (9E)-octadecenoyl-CoA + AMP + PPi → ATP + CoA + elaidate  (endoplasmic reticulum)
   Genes: ACSL4 or ACSBG1 or ACSL3 or ACSBG2 or SLC27A2 or ACSL1 or ACSL6 or ACSL5 or MEIKIN Closed in the default model.

17. MAR02962, EC 6.2.1.3
   (13Z)-octadecenoic acid + ATP + CoA → (13Z)-octadecenoyl-CoA + AMP + PPi  (endoplasmic reticulum)
   Genes: ACSL4 or ACSBG1 or ACSL3 or ACSBG2 or SLC27A2 or ACSL1 or ACSL6 or ACSL5 or MEIKIN Closed in the default model.

18. MAR02963, EC 6.2.1.3
   AMP + cis-vaccenoyl-CoA + PPi → ATP + cis-vaccenic acid + CoA  (endoplasmic reticulum)
   Genes: ACSL4 or ACSBG1 or ACSL3 or ACSBG2 or SLC27A2 or ACSL1 or ACSL6 or ACSL5 or MEIKIN Closed in the default model.

19. MAR02964, EC 6.2.1.3
   (6Z,9Z)-octadecadienoic acid + ATP + CoA → (6Z,9Z)-octadecadienoyl-CoA + AMP + PPi  (endoplasmic reticulum)
   Genes: ACSL4 or ACSBG1 or ACSL3 or ACSBG2 or SLC27A2 or ACSL1 or ACSL6 or ACSL5 or MEIKIN Closed in the default model.

20. MAR02965, EC 6.2.1.3
   AMP + nonadecanoyl-CoA + PPi → ATP + CoA + nonadecylic acid  (endoplasmic reticulum)
   Genes: ACSL4 or ACSBG1 or ACSL3 or ACSBG2 or SLC27A2 or ACSL1 or ACSL6 or ACSL5 or MEIKIN Closed in the default model.

21. MAR02966, EC 6.2.1.3
   AMP + eicosanoyl-CoA + PPi → ATP + CoA + eicosanoate  (endoplasmic reticulum)
   Genes: ACSL4 or ACSBG1 or ACSL3 or ACSBG2 or SLC27A2 or ACSL1 or ACSL6 or ACSL5 or MEIKIN Closed in the default model.

22. MAR02967, EC 6.2.1.3
   (11Z)-eicosenoyl-CoA + AMP + PPi → ATP + cis-gondoic acid + CoA  (endoplasmic reticulum)
   Genes: ACSL4 or ACSBG1 or ACSL3 or ACSBG2 or SLC27A2 or ACSL1 or ACSL6 or ACSL5 or MEIKIN Closed in the default model.

23. MAR02968, EC 6.2.1.3
   (13Z)-eicosenoic acid + ATP + CoA → (13Z)-eicosenoyl-CoA + AMP + PPi  (endoplasmic reticulum)
   Genes: ACSL4 or ACSBG1 or ACSL3 or ACSBG2 or SLC27A2 or ACSL1 or ACSL6 or ACSL5 or MEIKIN Closed in the default model.

24. MAR02969, EC 6.2.1.3
   9-eicosenoic acid + ATP + CoA → 9-eicosenoyl-CoA + AMP + PPi  (endoplasmic reticulum)
   Genes: ACSL4 or ACSBG1 or ACSL3 or ACSBG2 or SLC27A2 or ACSL1 or ACSL6 or ACSL5 or MEIKIN Closed in the default model.

25. MAR02970, EC 6.2.1.3
   (8Z,11Z)-eicosadienoyl-CoA + AMP + PPi → 8,11-eicosadienoic acid + ATP + CoA  (endoplasmic reticulum)
   Genes: ACSL4 or ACSBG1 or ACSL3 or ACSBG2 or SLC27A2 or ACSL1 or ACSL6 or ACSL5 or MEIKIN Closed in the default model.

26. MAR02971, EC 6.2.1.3
   (5Z,8Z,11Z)-eicosatrienoyl-CoA + AMP + PPi → ATP + CoA + mead acid  (endoplasmic reticulum)
   Genes: ACSL4 or ACSBG1 or ACSL3 or ACSBG2 or SLC27A2 or ACSL1 or ACSL6 or ACSL5 or MEIKIN Closed in the default model.

27. MAR02972, EC 6.2.1.3
   AMP + heneicosanoyl-CoA + PPi → ATP + CoA + henicosanoic acid  (endoplasmic reticulum)
   Genes: ACSL4 or ACSBG1 or ACSL3 or ACSBG2 or SLC27A2 or ACSL1 or ACSL6 or ACSL5 or MEIKIN Closed in the default model.

28. MAR02973, EC 6.2.1.3
   AMP + docosanoyl-CoA + PPi → ATP + behenic acid + CoA  (endoplasmic reticulum)
   Genes: ACSL4 or ACSBG1 or ACSL3 or ACSBG2 or SLC27A2 or ACSL1 or ACSL6 or ACSL5 or MEIKIN Closed in the default model.

29. MAR02974, EC 6.2.1.3
   (13Z)-docosenoyl-CoA + AMP + PPi → ATP + cis-erucic acid + CoA  (endoplasmic reticulum)
   Genes: ACSL4 or ACSBG1 or ACSL3 or ACSBG2 or SLC27A2 or ACSL1 or ACSL6 or ACSL5 or MEIKIN Closed in the default model.

30. MAR02975, EC 6.2.1.3
   (11Z)-docosenoyl-CoA + AMP + PPi → ATP + cis-cetoleic acid + CoA  (endoplasmic reticulum)
   Genes: ACSL4 or ACSBG1 or ACSL3 or ACSBG2 or SLC27A2 or ACSL1 or ACSL6 or ACSL5 or MEIKIN Closed in the default model.

31. MAR02976, EC 6.2.1.3
   AMP + PPi + tricosanoyl-CoA → ATP + CoA + tricosanoic acid  (endoplasmic reticulum)
   Genes: ACSL4 or ACSBG1 or ACSL3 or ACSBG2 or SLC27A2 or ACSL1 or ACSL6 or ACSL5 or MEIKIN Closed in the default model.

32. MAR02977, EC 6.2.1.3
   AMP + PPi + tetracosanoyl-CoA → ATP + CoA + lignocerate  (endoplasmic reticulum)
   Genes: ACSL4 or ACSBG1 or ACSL3 or ACSBG2 or SLC27A2 or ACSL1 or ACSL6 or ACSL5 or MEIKIN Closed in the default model.

33. MAR02978, EC 6.2.1.3
   (15Z)-tetracosenoyl-CoA + AMP + PPi → ATP + CoA + nervonic acid  (endoplasmic reticulum)
   Genes: ACSL4 or ACSBG1 or ACSL3 or ACSBG2 or SLC27A2 or ACSL1 or ACSL6 or ACSL5 or MEIKIN Closed in the default model.

34. MAR02979, EC 6.2.1.3
   AMP + hexacosanoyl-CoA + PPi → ATP + cerotic acid + CoA  (endoplasmic reticulum)
   Genes: ACSL4 or ACSBG1 or ACSL3 or ACSBG2 or SLC27A2 or ACSL1 or ACSL6 or ACSL5 or MEIKIN Closed in the default model.

35. MAR02980, EC 6.2.1.3
   AMP + hexacosenoyl-CoA + PPi → ATP + CoA + ximenic acid  (endoplasmic reticulum)
   Genes: ACSL4 or ACSBG1 or ACSL3 or ACSBG2 or SLC27A2 or ACSL1 or ACSL6 or ACSL5 or MEIKIN Closed in the default model.

36. MAR02981, EC 6.2.1.3
   AMP + linolenoyl-CoA + PPi → ATP + CoA + linolenate  (endoplasmic reticulum)
   Genes: ACSL4 or ACSBG1 or ACSL3 or ACSBG2 or SLC27A2 or ACSL1 or ACSL6 or ACSL5 or MEIKIN Closed in the default model.

37. MAR02982, EC 6.2.1.3
   (6Z,9Z,12Z,15Z)-octadecatetraenoyl-CoA + AMP + PPi ⇌ ATP + CoA + stearidonic acid  (endoplasmic reticulum)
   Genes: ACSL4 or ACSBG1 or ACSL3 or ACSBG2 or SLC27A2 or ACSL1 or ACSL6 or ACSL5 or MEIKIN

38. MAR02983, EC 6.2.1.3
   (8Z,11Z,14Z,17Z)-eicosatetraenoyl-CoA + AMP + PPi → ATP + CoA + omega-3-arachidonic acid  (endoplasmic reticulum)
   Genes: ACSL4 or ACSBG1 or ACSL3 or ACSBG2 or SLC27A2 or ACSL1 or ACSL6 or ACSL5 or MEIKIN Closed in the default model.

39. MAR02984, EC 6.2.1.3
   (5Z,8Z,11Z,14Z,17Z)-eicosapentaenoyl-CoA + AMP + PPi ⇌ ATP + CoA + EPA  (endoplasmic reticulum)
   Genes: ACSL4 or ACSBG1 or ACSL3 or ACSBG2 or SLC27A2 or ACSL1 or ACSL6 or ACSL5 or MEIKIN
   Evidence: PMID 10479480, 9784915, 10479480, 9784915

40. MAR02985, EC 6.2.1.3
   (7Z,10Z,13Z,16Z,19Z)-docosapentaenoyl-CoA + AMP + PPi → ATP + CoA + DPA  (endoplasmic reticulum)
   Genes: ACSL4 or ACSBG1 or ACSL3 or ACSBG2 or SLC27A2 or ACSL1 or ACSL6 or ACSL5 or MEIKIN Closed in the default model.

41. MAR02986, EC 6.2.1.3
   (9Z,12Z,15Z,18Z,21Z)-TPA + ATP + CoA → (9Z,12Z,15Z,18Z,21Z)-tetracosapentaenoyl-CoA + AMP + PPi  (endoplasmic reticulum)
   Genes: ACSL4 or ACSBG1 or ACSL3 or ACSBG2 or SLC27A2 or ACSL1 or ACSL6 or ACSL5 or MEIKIN Closed in the default model.

42. MAR02987, EC 6.2.1.3
   (6Z,9Z,12Z,15Z,18Z,21Z)-THA + ATP + CoA → (6Z,9Z,12Z,15Z,18Z,21Z)-tetracosahexaenoyl-CoA + AMP + PPi  (endoplasmic reticulum)
   Genes: ACSL4 or ACSBG1 or ACSL3 or ACSBG2 or SLC27A2 or ACSL1 or ACSL6 or ACSL5 or MEIKIN
   Evidence: PMID 9784915, 9784915 Closed in the default model.

43. MAR02988, EC 6.2.1.3
   (4Z,7Z,10Z,13Z,16Z,19Z)-docosahexaenoyl-CoA + AMP + PPi → ATP + CoA + DHA  (endoplasmic reticulum)
   Genes: ACSL4 or ACSBG1 or ACSL3 or ACSBG2 or SLC27A2 or ACSL1 or ACSL6 or ACSL5 or MEIKIN Closed in the default model.

44. MAR02989, EC 6.2.1.3
   (11Z,14Z,17Z)-eicosatrienoic acid + ATP + CoA → (11Z,14Z,17Z)-eicosatrienoyl-CoA + AMP + PPi  (endoplasmic reticulum)
   Genes: ACSL4 or ACSBG1 or ACSL3 or ACSBG2 or SLC27A2 or ACSL1 or ACSL6 or ACSL5 or MEIKIN Closed in the default model.

45. MAR02990, EC 6.2.1.3
   13,16,19-docosatrienoic acid + ATP + CoA → 13,16,19-docosatrienoyl-CoA + AMP + PPi  (endoplasmic reticulum)
   Genes: ACSL4 or ACSBG1 or ACSL3 or ACSBG2 or SLC27A2 or ACSL1 or ACSL6 or ACSL5 or MEIKIN Closed in the default model.

46. MAR02991, EC 6.2.1.3
   AMP + linoleoyl-CoA + PPi ⇌ ATP + CoA + linoleate  (endoplasmic reticulum)
   Genes: ACSL4 or ACSBG1 or ACSL3 or ACSBG2 or SLC27A2 or ACSL1 or ACSL6 or ACSL5 or MEIKIN
   Evidence: PMID 8584017

47. MAR02992, EC 6.2.1.3
   AMP + gamma-linolenoyl-CoA + PPi → ATP + CoA + gamma-linolenate  (endoplasmic reticulum)
   Genes: ACSL4 or ACSBG1 or ACSL3 or ACSBG2 or SLC27A2 or ACSL1 or ACSL6 or ACSL5 or MEIKIN
   Evidence: PMID 8584017 Closed in the default model.

48. MAR02994, EC 6.2.1.3
   AMP + dihomo-gamma-linolenoyl-CoA + PPi ⇌ ATP + CoA + dihomo-gamma-linolenate  (endoplasmic reticulum)
   Genes: ACSL4 or ACSBG1 or ACSL3 or ACSBG2 or SLC27A2 or ACSL1 or ACSL6 or ACSL5 or MEIKIN

49. MAR02996, EC 6.2.1.3
   AMP + arachidonyl-CoA + PPi → arachidonate + ATP + CoA  (endoplasmic reticulum)
   Genes: ACSL4 or ACSBG1 or ACSL3 or ACSBG2 or SLC27A2 or ACSL1 or ACSL6 or ACSL5 or MEIKIN
   Evidence: PMID 8584017, 12525535, 11889465 Closed in the default model.

50. MAR02998, EC 6.2.1.3
   (7Z,10Z,13Z,16Z)-docosatetraenoyl-CoA + AMP + PPi → adrenic acid + ATP + CoA  (endoplasmic reticulum)
   Genes: ACSL4 or ACSBG1 or ACSL3 or ACSBG2 or SLC27A2 or ACSL1 or ACSL6 or ACSL5 or MEIKIN Closed in the default model.

51. MAR02999, EC 6.2.1.3
   (9Z,12Z,15Z,18Z)-TTA + ATP + CoA → (9Z,12Z,15Z,18Z)-tetracosatetraenoyl-CoA + AMP + PPi  (endoplasmic reticulum)
   Genes: ACSL4 or ACSBG1 or ACSL3 or ACSBG2 or SLC27A2 or ACSL1 or ACSL6 or ACSL5 or MEIKIN Closed in the default model.

52. MAR03000, EC 6.2.1.3
   (6Z,9Z,12Z,15Z,18Z)-TPA + ATP + CoA → (6Z,9Z,12Z,15Z,18Z)-tetracosapentaenoyl-CoA + AMP + PPi  (endoplasmic reticulum)
   Genes: ACSL4 or ACSBG1 or ACSL3 or ACSBG2 or SLC27A2 or ACSL1 or ACSL6 or ACSL5 or MEIKIN
   Evidence: PMID 10479480, 9784915, 10479480, 9784915 Closed in the default model.

53. MAR03001, EC 6.2.1.3
   (4Z,7Z,10Z,13Z,16Z)-DPA + ATP + CoA → (4Z,7Z,10Z,13Z,16Z)-docosapentaenoyl-CoA + AMP + PPi  (endoplasmic reticulum)
   Genes: ACSL4 or ACSBG1 or ACSL3 or ACSBG2 or SLC27A2 or ACSL1 or ACSL6 or ACSL5 or MEIKIN Closed in the default model.

54. MAR03002, EC 6.2.1.3
   (11Z,14Z)-eicosadienoic acid + ATP + CoA → (11Z,14Z)-eicosadienoyl-CoA + AMP + PPi  (endoplasmic reticulum)
   Genes: ACSL4 or ACSBG1 or ACSL3 or ACSBG2 or SLC27A2 or ACSL1 or ACSL6 or ACSL5 or MEIKIN Closed in the default model.

55. MAR03003, EC 6.2.1.3
   (13Z,16Z)-docosadienoic acid + ATP + CoA → (13Z,16Z)-docosadienoyl-CoA + AMP + PPi  (endoplasmic reticulum)
   Genes: ACSL4 or ACSBG1 or ACSL3 or ACSBG2 or SLC27A2 or ACSL1 or ACSL6 or ACSL5 or MEIKIN Closed in the default model.

Genes: ACSL4, ACSBG1, ACSL3, ACSBG2, SLC27A2, ACSL1, ACSL6, ACSL5, MEIKIN, ACOT2, ACOT4